Beta-alanine metabolism in Ruminococcus bicirculans ERR2230101
Subsystem of AGORA2 Ruminococcus bicirculans ERR2230101, a genome-scale metabolic model of Ruminococcus bicirculans ERR2230101, version 2.01. It holds 3 reactions and 1 gene.

1. Aminobutyraldehyde Dehydrogenase (ABUTD), EC 1.2.1.-, 1.2.1.19, 1.2.1.3
   4-Aminobutanal + H2O + NAD+ -> 4-Aminobutanoate + 2 H+ + NADH  (cytosol)
   Genes: ERR2230101.contigs.RAST.CDS.583

2. 4-Aminobutyraldehyde:nad[c]+ oxidoreductase (ABUTR), EC 1.2.1.3
   4-Aminobutanal + H2O + NADP+ <-> 4-Aminobutanoate + 2 H+ + NADPH  (cytosol)
   Genes: ERR2230101.contigs.RAST.CDS.583

3. Beta-Aminopropion Aldehyde:NAD+ Oxidoreductase (BAMPPALDOX)
   beta-Aminopropion aldehyde + H2O + NAD+ -> beta-alanine + 2 H+ + NADH  (cytosol)
   Genes: ERR2230101.contigs.RAST.CDS.583